One subsystem of AGORA2 Escherichia coli IHE3034, a genome-scale metabolic model of Escherichia coli IHE3034, version 2.01: 22 reactions and 24 genes.

1. acetyl-CoA C-acyltransferase (butanoyl-CoA) (r), EC 2.3.1.16
   Acetyl-CoA + Butanoyl-CoA ⇌ 3-Oxohexanoyl-CoA + CoA  (cytosol)
   Genes: (ECOK1_RS22285 or ECOK1_RS13655 or WP_000438747.1 or WP_000531977.1) or (ECOK1_RS12830 or ECOK1_RS22285 or WP_000656017.1 or WP_000786536.1 or ECOK1_RS13655 or ECOK1_RS16885)

2. acetyl-CoA C-acyltransferase (hexanoyl-CoA) (r), EC 2.3.1.16
   Acetyl-CoA + Hexanoyl-CoA (n-C6:0CoA) ⇌ 3-Oxooctanoyl-CoA + CoA  (cytosol)
   Genes: ECOK1_RS22285 or ECOK1_RS13655 or WP_000438747.1 or WP_000531977.1

3. acetyl-CoA C-acyltransferase (octanoyl-CoA) (r), EC 2.3.1.16
   Acetyl-CoA + Octanoyl-CoA (n-C8:0CoA) ⇌ 3-Oxodecanoyl-CoA + CoA  (cytosol)
   Genes: WP_000438747.1 or WP_000531977.1 or ECOK1_RS22285 or ECOK1_RS13655

4. acetyl-CoA C-acyltransferase (decanoyl-CoA) (r), EC 2.3.1.16
   Acetyl-CoA + Decanoyl-CoA (n-C10:0CoA) ⇌ 3-Oxododecanoyl-CoA + CoA  (cytosol)
   Genes: WP_000531977.1 or WP_000438747.1 or ECOK1_RS22285 or ECOK1_RS13655

5. acetyl-CoA C-acyltransferase (dodecanoyl-CoA) (r), EC 2.3.1.16
   Acetyl-CoA + Dodecanoyl-CoA (n-C12:0CoA) ⇌ 3-Oxotetradecanoyl-CoA + CoA  (cytosol)
   Genes: WP_000531977.1 or WP_000438747.1 or ECOK1_RS13655 or ECOK1_RS22285

6. acetyl-CoA C-acyltransferase (tetradecanoyl-CoA) (r), EC 2.3.1.16
   Acetyl-CoA + Tetradecanoyl-CoA (n-C14:0CoA) ⇌ 3-oxopalmitoyl-CoA(4-) + CoA  (cytosol)
   Genes: WP_000531977.1 or WP_000438747.1 or ECOK1_RS13655 or ECOK1_RS22285

7. O-Acylcarnitine acylhydrolase
   H2O + O-Acylcarnitine ⇌ R total + L-Carnitine + H+  (cytosol)
   Genes: ECOK1_RS03970 or WP_000815414.1

8. crotonobetainyl-CoA: carnitine CoA transferase, EC 2.8.3.21
   L-Carnitine + crotonobetainyl-CoA ⇌ L-Carnitinyl-CoA + crotonobetaine  (cytosol)
   Genes: ECOK1_RS00220

9. Butyrobetainyl-CoA conversion to crotonobetainyl-CoA
   gamma-butyrobetainyl-CoA + NAD+ ⇌ crotonobetainyl-CoA + H+ + NADH  (cytosol)

10. Acylcoa Hydrolase, Cis, Cis-11, 14-Eicosadienoyl Coenzyme A
   cis,cis-11,14-eicosadienoyl-CoA + H2O → CoA + Cis,Cis-11,14-Eicosadienoic Acid + H+  (cytosol)
   Genes: ECOK1_RS12465 or ECOK1_RS01785

11. (13Z,16Z)-Docosadi-13,16-enoyl-CoA hydrolase
   (13Z,16Z)-Docosadi-13,16-enoyl-CoA + H2O ⇌ CoA + 13,16-Docosadienoic acid + 2 H+  (cytosol)
   Genes: ECOK1_RS12465 or ECOK1_RS01785

12. fatty-acyl-ACP hydrolase, EC 3.1.2.21
   H2O + Octanoyl-ACP (n-C8:0ACP) → acyl carrier protein + H+ + octanoate (n-C8:0)  (cytosol)
   Genes: ECOK1_RS12465 or ECOK1_RS01785

13. Acetyl Coenzyme A Acp Transacylase, EC 2.3.1.38
   acyl carrier protein + Acetyl-CoA ⇌ Acetyl-ACP + CoA  (cytosol)
   Genes: ECOK1_RS06205 and ECOK1_RS06185

14. fatty-acyl-ACP hydrolase
   Decanoyl-ACP (n-C10:0ACP) + H2O ⇌ acyl carrier protein + caprate + H+  (cytosol)
   Genes: ECOK1_RS12465 or ECOK1_RS01785

15. Malonyl Coenzyme A-Acp Transacylase, EC 2.3.1.85
   acyl carrier protein + Malonyl-CoA ⇌ CoA + Malonyl-[acyl-carrier protein]  (cytosol)
   Genes: ECOK1_RS11380 or ECOK1_RS06190

16. (3S)-3-Hydroxyacyl-CoA:NAD+ oxidoreductase
   (S)-3-Hydroxyacyl-CoA + NAD+ ⇌ 3-Oxoacyl-CoA + H+ + NADH  (cytosol)
   Genes: ECOK1_RS22290 or ECOK1_RS13650

17. (S)-3-Hydroxybutanoyl-CoA:NADP+ oxidoreductase
   3-Hydroxybutanoyl-CoA + NADP+ ⇌ Acetoacetyl-CoA + 2 H+ + NADPH  (cytosol)
   Genes: WP_000982270.1

18. Palmitoyl Coenzyme A Hydrolase, EC 3.1.2.2
   clupanodonyl CoA + H2O → clupanodonic acid + CoA + H+  (cytosol)
   Genes: ECOK1_RS12465 or ECOK1_RS01785

19. Palmitoyl Coenzyme A Hydrolase, EC 3.1.2.2
   11Z,14Z,17Z-Eicosatrienoyl Coenzyme A + H2O → 11,14,17-Eicosatrienoic acid + CoA + H+  (cytosol)
   Genes: ECOK1_RS01785 or ECOK1_RS12465

20. Palmitoyl Coenzyme A Hydrolase, EC 3.1.2.2
   adrenyl coenzyme A + H2O → adrenic acid + CoA + H+  (cytosol)
   Genes: ECOK1_RS01785 or ECOK1_RS12465

21. Palmitoyl-CoA:retinol O-acyltransferase
   O2 + Palmitoyl-CoA (n-C16:0CoA) + All-trans-Retinol → Retinyl Palmitate + CoA + H2O  (cytosol)
   Genes: WP_000086709.1 or WP_000584523.1 or ECOK1_RS13185

22. (5-Glutamyl)-Peptide:Amino-Acid 5-Glutamyltransferase Arachidonic Acid Metabolism, EC 3.4.19.14
   H2O + leukotriene C4(2-) ⇌ L-glutamate + Leukotriene D4  (cytosol)
   Genes: WP_000513798.1

Subsystem: Fatty acid oxidation